universal_model (complicatedZ/CGP): Nicotine degradation
Organism: an organism or community that the file does not name
3 reactions and 3 genes.

reaction | equation | compartment | EC | gene rule | PMID
DHPONHL: 2,6-dihydroxypseudooxynicotine hydrolase | H2O + 2,6-Dihydroxypseudooxynicotine <=> H+ + 2,6-Dihydroxypyridine + 4-Methylaminobutyrate | cytosol | - | M018_RS0112035 | -
DMMPL: 2,3-Dimethylmalate pyruvate-lyase | 2,3-Dimethylmalate <=> Propionate + Pyruvate | cytosol | - | WP_002513816.1 | -
MACNTDI: Methylitaconate delta2-delta3-isomerase | Methylitaconate <=> 2,3-Dimethylmaleate | cytosol | - | WP_005646598.1 | -

Genes: M018_RS0112035, WP_002513816.1, WP_005646598.1